One subsystem of AGORA2 Clostridioides difficile 630, a genome-scale metabolic model of Clostridioides difficile 630, version 2.01: 34 reactions and 16 genes.

- (S)-3-Hydroxyisobutyryl-CoA + H2O -> 3-hydroxy-2-methylpropanoate + CoA + H+ in the cytosol. 3-hydroxyisobutyryl-CoA hydrolase (EC 3.1.2.4), no gene assigned.
- 3-hydroxy-2-methylpropanoate + NAD+ -> H+ + (S)-Methylmalonate semialdehyde + NADH in the cytosol. 3-hydroxyisobutyrate dehydrogenase (EC 1.1.1.31), no gene assigned.
- CoA + (S)-Methylmalonate semialdehyde + NAD+ -> CO2 + NADH + Propanoyl-CoA in the cytosol. (S)-Methylmalonate semialdehyde:NAD+ oxidoreductase (CoA-propanoylating) (EC 1.2.1.27), no gene assigned.
- (R)-2,3-Dihydroxy-3-methylbutanoate -> 3-methyl-2-oxobutanoate + H2O in the cytosol. dihydroxy-acid dehydratase (2,3-dihydroxy-3-methylbutanoate) (EC 4.2.1.9), encoded by 272563.8.2117.peg.
- 3-Carboxy-3-hydroxy-4-methylpentanoate + CoA + H+ <-> 3-methyl-2-oxobutanoate + Acetyl-CoA + H2O in the cytosol. 3-methyl-2-oxobutanoate synthase (EC 2.3.3.13, 4.1.3.12), encoded by 272563.8.1040.peg.
- 3-methyl-2-oxobutanoate + CoA + NAD+ -> CO2 + isobutyryl-CoA(4-) + NADH in the cytosol. 2-oxoisovalerate dehydrogenase (acylating; 3-methyl-2-oxobutanoate) (EC 1.2.1.25), no gene assigned.
- 2 isobutyryl-CoA(4-) + O2 -> 2 2-Methylprop-2-enoyl-CoA + 2 H2O in the cytosol. acyl-CoA dehydrogenase (Isobutiryl-CoA) (EC 1.3.8.1), encoded by CDIF630_RS06020 or CDIF630_RS04690 or CDIF630_RS02620.
- 2-Oxoglutarate + L-valine <-> 3-methyl-2-oxobutanoate + L-glutamate in the cytosol. Valine Transaminase (EC 2.6.1.42, 2.6.1.6), no gene assigned.
- 2-Oxoglutarate + L-isoleucine <-> 3-methyl-2-oxopentanoate + L-glutamate in the cytosol. Isoleucine Transaminase (EC 2.6.1.42), no gene assigned.
- 3-methyl-2-oxopentanoate + CoA + NAD+ -> 2-methylbutanoyl-CoA(4-) + CO2 + NADH in the cytosol. 2-oxoisovalerate dehydrogenase (acylating; 3-methyl-2-oxopentanoate) (EC 1.2.1.25), no gene assigned.
- 2-methylbutanoyl-CoA(4-) + FAD <-> 2-methylcrotonoyl-CoA(4-) + FADH2 in the cytosol. (S)-2-methylbutanoyl-coa[c]:acceptor 2,3-oxidoreductase (EC 1.3.8.1, 1.3.8.7, 1.3.99.12), no gene assigned.
- 2 2-methylbutanoyl-CoA(4-) + O2 -> 2 2-methylcrotonoyl-CoA(4-) + 2 H2O in the cytosol. (S)-2-methylbutanoyl-CoA:oxygen 2,3-oxidoreductase (EC 1.3.8.1), encoded by CDIF630_RS02620 or CDIF630_RS04690 or CDIF630_RS06020.
- 2-Oxoglutarate + L-leucine <-> 4-methyl-2-oxopentanoate + L-glutamate in the cytosol. Leucine Transaminase (EC 2.6.1.42, 2.6.1.6, 2.6.1.67), no gene assigned.
- 4-methyl-2-oxopentanoate + CoA + NAD+ <-> CO2 + Isovaleryl-CoA + NADH in the cytosol. 2-oxoisovalerate dehydrogenase (acylating; 4-methyl-2-oxopentaoate) (EC 1.2.1.25), no gene assigned.
- 3 H+ + Isovaleryl-CoA + 3 Malonyl-CoA <-> 3-Methyl-1-(2,4,6-trihydroxyphenyl)butan-1-one + 3 CO2 + 4 CoA in the cytosol. Isovaleryl-CoA:malonyl-CoA acyltransferase, encoded by WP_011861765.1.
- D-erythro-3-Methylmalate + NAD+ -> 2-Oxobutanoate + CO2 + NADH in the cytosol. (2R,3S)-3-methylmalate:NAD+ oxidoreductase, encoded by 272563.8.1043.peg.
- 2-Oxobutanoate + Hydroxy ethyl Thiamin diphosphate <-> (S)-2-Aceto-2-hydroxybutanoate + Thiamine diphosphate in the cytosol. (S)-2-Aceto-2-hydroxybutanoate pyruvate-lyase (carboxylating) (EC 2.2.1.6), encoded by 272563.8.1641_6.peg.
- (S)-2-Aceto-2-hydroxybutanoate <-> (R)-3-Hydroxy-3-methyl-2-oxopentanoate in the cytosol. (S)-2-Aceto-2-hydroxybutanoate isomerase (EC 1.1.1.86, 5.4.99.3), encoded by (WP_071605616.1 or CDIF630_RS08755) or (WP_071605616.1 or CDIF630_RS08755).
- (R)-2,3-Dihydroxy-3-methylpentanoate + NADP+ <-> (R)-3-Hydroxy-3-methyl-2-oxopentanoate + H+ + NADPH in the cytosol. (R)-2,3-Dihydroxy-3-methylpentanoate:NADP+ oxidoreductase (EC 1.1.1.86), encoded by (WP_071605616.1 or CDIF630_RS08755) or (WP_071605616.1 or CDIF630_RS08755).
- (S)-2-Aceto-2-hydroxybutanoate + H+ + NADPH <-> (R)-2,3-Dihydroxy-3-methylpentanoate + NADP+ in the cytosol. ketol-acid reductoisomerase (2-Acetolactate) (EC 1.1.1.86), encoded by 272563.8.1640.peg.
- (R)-2,3-Dihydroxy-3-methylpentanoate -> 3-methyl-2-oxopentanoate + H2O in the cytosol. Dihydroxy-acid dehydratase (2,3-dihydroxy-3-methylpentanoate) (EC 4.2.1.9), encoded by 272563.8.2117.peg.
- H+ + Pyruvate + Thiamine diphosphate -> CO2 + Hydroxy ethyl Thiamin diphosphate in the cytosol. pyruvatethiamin diphosphate acetaldehydetransferase (EC 2.2.1.6), encoded by unknown gene and CDIF630_RS08760.
- (S)-2-Acetolactate + Thiamine diphosphate <-> Hydroxy ethyl Thiamin diphosphate + Pyruvate in the cytosol. 2-Acetolactate pyruvate-lyase (carboxylating) (EC 2.2.1.6), encoded by 272563.8.1641_6.peg.
- 3-Carboxy-2-hydroxy-4-methylpentanoate + NAD+ <-> 3-Carboxy-4-methyl-2-oxopentanoate + H+ + NADH in the cytosol. 3-isopropylmalate dehydrogenase (EC 1.1.1.85), encoded by 272563.8.1043.peg.
- 3-Carboxy-4-methyl-2-oxopentanoate + H+ -> 4-methyl-2-oxopentanoate + CO2 in the cytosol. 2-Oxo-4-methyl-3-carboxypentanoate decarboxylation (EC 1.1.1.85), no gene assigned.
- 3-Carboxy-2-hydroxy-4-methylpentanoate <-> 2-Isopropylmaleate + H2O in the cytosol. 3-isopropylmalate dehydratase (EC 4.2.1.33), encoded by 272563.8.1042_16.peg.
- 2-Isopropylmaleate + H2O <-> 3-Carboxy-3-hydroxy-4-methylpentanoate in the cytosol. 2-isopropylmalate hydratase (EC 4.2.1.33), encoded by 272563.8.1042_16.peg.
- (R)-2,3-Dihydroxy-3-methylbutanoate + NADP+ <-> (S)-2-Acetolactate + H+ + NADPH in the cytosol. ketol-acid reductoisomerase (2,3-dihydroxy-3-methylbutanoate) (EC 1.1.1.86), encoded by 272563.8.1640.peg.
- (S)-2-Acetolactate <-> 2-Oxo-3-hydroxyisovalerate in the cytosol. (S)-2-Acetolactate isomerase (EC 5.4.99.3, 1.1.1.86), encoded by 272563.8.1640.peg.
- (R)-2,3-Dihydroxy-3-methylbutanoate + NADP+ <-> 2-Oxo-3-hydroxyisovalerate + H+ + NADPH in the cytosol. ketol-acid reductoisomerase (2,3-dihydroxy-3-methylbutanoate) (EC 1.1.1.86), encoded by 272563.8.1640.peg.
- 2 H2O + 3 L-leucine -> CO2 + 2 Isocaproate + Isovalerate, 3-Methylbutanoate + 3 Ammonium in the cytosol. Leucine oxidation by gut bacteria, no gene assigned.
- 2-methylacetoacetyl-CoA(4-) + CoA -> Acetyl-CoA + Propanoyl-CoA in the cytosol. 2-Methylacetyl-CoA thiolase (EC 2.3.1.16), encoded by CDIF630_RS16320.
- Acetoacetate + Succinyl-CoA <-> Acetoacetyl-CoA + Succinate in the cytosol. 3-oxoacid CoA-transferase (Succinyl-CoA: acetoacetate) (EC 2.8.3.5), encoded by CDIF630_RS14710 and CDIF630_RS14715.
- 4 H2O + 5 L-valine -> CO2 + H+ + 6 Isobutyrate, 2-Methylpropanoate + 5 Ammonium in the cytosol. Valine oxidation by gut bacteria, no gene assigned.

Subsystem: Valine, leucine, and isoleucine metabolism